beta-Alanine metabolism - Polaribacter sp. ALD11
KEGG pathway poa00410
Organism: Polaribacter sp. ALD11 (Prokaryotes > Bacteria > Bacteroidota > Polaribacter)
Projected from a reference pathway through KEGG orthologs, so not all of it need apply to this organism.
Only part of this genome's gene assignments is listed here.
Class: Metabolism > Metabolism of other amino acids

Reactions
* Propenoyl-CoA <=> 3-Hydroxypropionyl-CoA. 3-Hydroxypropionyl-CoA <=> Propenoyl-CoA + H2O (R03045, EC 4.2.1.17). Catalysed by 3-hydroxyacyl-CoA dehydrogenase / enoyl-CoA hydratase / 3-hydroxybutyryl-CoA epimerase: CW731_08390.
* beta-Alanine => Pantothenate. ATP + (R)-Pantoate + beta-Alanine <=> AMP + Diphosphate + Pantothenate (R02473, EC 6.3.2.1). Catalysed by pantoate--beta-alanine ligase: CW731_11415.
* L-Aspartate => beta-Alanine. L-Aspartate <=> beta-Alanine + CO2 (R00489, EC 4.1.1.11). Catalysed by aspartate 1-decarboxylase: CW731_11410.
* 3-Aminopropanal => beta-Alanine. 3-Aminopropanal + NAD+ + H2O <=> beta-Alanine + NADH + H+ (R00904, EC 1.2.1.3). Catalysed by aldehyde dehydrogenase (NAD+): CW731_12345.
* 4-Aminobutyraldehyde => 4-Aminobutanoate. 4-Aminobutyraldehyde + NAD+ + H2O <=> 4-Aminobutanoate + NADH + H+ (R02549, EC 1.2.1.3). Catalysed by aldehyde dehydrogenase (NAD+): CW731_12345.
